Cardiolipin Biosynthesis CL(i-12:0/i-21:0/i-24:0/a-15:0) (SMP0054278, PW055186)

Organism: Homo sapiens
Category: Disease

Description:
Cardiolipin (CL) is an important component of the inner mitochondrial membrane where it constitutes about 20% of the total lipid composition. It is essential for the optimal function of numerous enzymes that are involved in mitochondrial energy metabolism. (Wikipedia) Cardiolipin biosynthesis occurs mainly in the mitochondria, but there also exists an alternative synthesis route for CDP-diacylglycerol that takes place in the endoplasmic reticulum. This second route may supplement this pathway. All membrane-localized enzymes are coloured dark green in the image. First, dihydroxyacetone phosphate (or glycerone phosphate) from glycolysis is used by the cytosolic enzyme glycerol-3-phosphate dehydrogenase [NAD(+)] to synthesize sn-glycerol 3-phosphate. Second, the mitochondrial outer membrane enzyme glycerol-3-phosphate acyltransferase esterifies an acyl-group to the sn-1 position of sn-glycerol 3-phosphate to form 1-acyl-sn-glycerol 3-phosphate (lysophosphatidic acid or LPA). Third, the enzyme 1-acyl-sn-glycerol-3-phosphate acyltransferase converts LPA into phosphatidic acid (PA or 1,2-diacyl-sn-glycerol 3-phosphate) by esterifying an acyl-group to the sn-2 position of the glycerol backbone. PA is then transferred to the inner mitochondrial membrane to continue cardiolipin synthesis. Fourth, magnesium-dependent phosphatidate cytidylyltransferase catalyzes the conversion of PA into CDP-diacylglycerol. Fifth, CDP-diacylglycerol--glycerol-3-phosphate 3-phosphatidyltransferase synthesizes phosphatidylglycerophosphate (PGP). Sixth, phosphatidylglycerophosphatase and protein-tyrosine phosphatase dephosphorylates PGP to form phosphatidylglycerol (PG). Last, cardiolipin synthase catalyzes the synthesis of cardiolipin by transferring a phosphatidyl group from a second CDP-diacylglycerol to PG. It requires a divalent metal cation cofactor. Newly synthesized cardiolipins undergo remodeling, a process carried out by the enzyme tafazzin. A mutated tafazzin gene disrupts this post-synthetic remodeling and causes Barth syndrome (BTHS), an X-linked human disease (PMID: 16973164). BTHS patients seem to lack acyl specificity and consequently, many potential cardiolipin species can exist (PMID: 16226238).

Steps:
1. NADH + Dihydroxyacetone phosphate + Hydrogen Ion => NAD + Glycerol 3-phosphate; catalyst: Glycerol-3-phosphate dehydrogenase [NAD(+)], cytoplasmic (GPD1)
2. Isododecanoyl-CoA + Glycerol 3-phosphate => Coenzyme A + LPA(i-12:0/0:0); catalyst: Glycerol-3-phosphate acyltransferase 1, mitochondrial (GPAM)
3. LPA(i-12:0/0:0) + Isoheneicosanoyl-CoA => Coenzyme A + PA(i-12:0/i-21:0); catalyst: 1-acyl-sn-glycerol-3-phosphate acyltransferase epsilon (AGPAT5)
4. Cytidine triphosphate + PA(i-12:0/i-21:0) => CDP-DG(i-12:0/i-21:0) + Pyrophosphate; catalyst: Phosphatidate cytidylyltransferase 2 (CDS2); EC 2.7.7.41
5. CDP-DG(i-12:0/i-21:0) + Glycerol 3-phosphate => Cytidine monophosphate + PGP(i-12:0/i-21:0); catalyst: CDP-diacylglycerol--glycerol-3-phosphate 3-phosphatidyltransferase, mitochondrial (PGS1); EC 2.7.8.5
6. Water + PGP(i-12:0/i-21:0) => Phosphate + PG(i-12:0/i-21:0); catalyst: Phosphatidylglycerophosphatase and protein-tyrosine phosphatase 1 (PTPMT1)
7. CDP-DG(i-24:0/a-15:0) + PG(i-12:0/i-21:0) => Cytidine monophosphate + CL(i-12:0/i-21:0/i-24:0/a-15:0); catalyst: Cardiolipin synthase (CRLS1)

Linked pathways:
Glycolysis via Dihydroxyacetone phosphate

Proteins:
Phosphatidate cytidylyltransferase 2 (CDS2, O95674); Cardiolipin synthase (CRLS1, Q9UJA2); CDP-diacylglycerol--glycerol-3-phosphate 3-phosphatidyltransferase, mitochondrial (PGS1, Q32NB8); Glycerol-3-phosphate acyltransferase 1, mitochondrial (GPAM, Q9HCL2); Glycerol-3-phosphate dehydrogenase [NAD(+)], cytoplasmic (GPD1, P21695); Phosphatidylglycerophosphatase and protein-tyrosine phosphatase 1 (PTPMT1, Q8WUK0); 1-acyl-sn-glycerol-3-phosphate acyltransferase epsilon (AGPAT5, Q9NUQ2)

Metabolites:
CDP-DG(i-12:0/i-21:0); CDP-DG(i-24:0/a-15:0); CL(i-12:0/i-21:0/i-24:0/a-15:0); Coenzyme A; Cytidine monophosphate; Cytidine triphosphate; Dihydroxyacetone phosphate; Glycerol 3-phosphate; Hydrogen Ion; Isododecanoyl-CoA; Isoheneicosanoyl-CoA; LPA(i-12:0/0:0); NAD; NADH; PA(i-12:0/i-21:0); PG(i-12:0/i-21:0); PGP(i-12:0/i-21:0); Phosphate; Pyrophosphate; Water

References:
PMID 16678169, PMID 21173190, PMID 22409430, PMID 18238778, PMID 16460752, PMID 24549054, PMID 7772607, PMID 14702039, PMID 17974005